target_model_Cluster06_t1pks (kaist-sbml/gem): Glycerophospholipid Metabolism (part 1 of 2)
Organism: an organism or community that the file does not name
194 reactions and 17 genes.

1. acyl-(acyl carrier protein):phosphate acyltransferase (C14:0)
   H+ + Phosphate + Myristoyl-ACP (n-C14:0ACP) => acyl carrier protein + Tetradecanoyl-phosphate (n-C14:0)  (cytoplasm)

2. acyl-phosphate:glycerol-3-phosphate acyltransferase (C14:0)
   Tetradecanoyl-phosphate (n-C14:0) + Glycerol 3-phosphate => 1-tetradecanoyl-sn-glycerol 3-phosphate + Phosphate + H+  (cytoplasm)

3. 1-tetradecanoyl-sn-glycerol 3-phosphate O-acyltransferase (n-C14:0), EC 2.3.1.51
   1-tetradecanoyl-sn-glycerol 3-phosphate + Myristoyl-ACP (n-C14:0ACP) => 1,2-ditetradecanoyl-sn-glycerol 3-phosphate + acyl carrier protein  (cytoplasm)
   Genes: SAP1_RS37645 or SAP1_RS36620 or SAP1_RS34925 or SAP1_RS31390 or SAP1_RS33630

4. CDP-diacylglycerol synthetase (n-C14:0), EC 2.7.7.41
   1,2-ditetradecanoyl-sn-glycerol 3-phosphate + H+ + CTP => CDP-1,2-ditetradecanoylglycerol + Diphosphate  (cytoplasm)
   Genes: SAP1_RS13700

5. cardiolipin synthase II (n-C14:0)
   CDP-1,2-ditetradecanoylglycerol + Phosphatidylglycerol (ditetradecanoyl, n-C14:0) => H+ + CMP + cardiolipin (tetratetradecanoyl, n-C14:0)  (cytoplasm)
   Genes: SAP1_RS35940

6. cardiolipin synthase (n-C14:0)
   2 Phosphatidylglycerol (ditetradecanoyl, n-C14:0) <=> Glycerol + cardiolipin (tetratetradecanoyl, n-C14:0)  (cytoplasm)
   Genes: SAP1_RS05845

7. cardiolipin synthase (n-C12:0)
   2 Phosphatidylglycerol (didodecanoyl, n-C12:0) <=> cardiolipin (tetradodecanoyl, n-C12:0) + Glycerol  (cytoplasm)
   Genes: SAP1_RS05845

8. cardiolipin synthase (n-C14:1)
   2 Phosphatidylglycerol (ditetradec-7-enoyl, n-C14:1) <=> cardiolipin (tetratetradec-7-enoyl, n-C14:1) + Glycerol  (cytoplasm)
   Genes: SAP1_RS05845

9. cardiolipin synthase (n-C15:0)
   2 Phosphatidylglycerol (dipentadecanoyl, n-C15:0) <=> Glycerol + cardiolipin (tetrapentadecanoyl, n-C15:0)  (cytoplasm)
   Genes: SAP1_RS05845

10. cardiolipin synthase (n-C16:0)
   2 Phosphatidylglycerol (dihexadecanoyl, n-C16:0) <=> cardiolipin (tetrahexadecanoyl, n-C16:0) + Glycerol  (cytoplasm)
   Genes: SAP1_RS05845

11. cardiolipin synthase (n-C16:1)
   2 Phosphatidylglycerol (dihexadec-9-enoyl, n-C16:1) <=> cardiolipin (tetrahexadec-9-enoyl, n-C16:1) + Glycerol  (cytoplasm)
   Genes: SAP1_RS05845

12. cardiolipin synthase (n-C17:0)
   2 Phosphatidylglycerol (diheptadecanoyl, n-C17:0) <=> cardiolipin (tetraheptadecanoyl, n-C17:0) + Glycerol  (cytoplasm)
   Genes: SAP1_RS05845

13. cardiolipin synthase (n-C18:0)
   2 Phosphatidylglycerol (dioctadecanoyl, n-C18:0) <=> cardiolipin (tetraoctadecanoyl, n-C18:0) + Glycerol  (cytoplasm)
   Genes: SAP1_RS05845

14. cardiolipin synthase (n-C18:1)
   2 Phosphatidylglycerol (dioctadec-11-enoyl, n-C18:1) <=> Glycerol + cardiolipin (tetraoctadec-11-enoyl, n-C18:1)  (cytoplasm)
   Genes: SAP1_RS05845

15. cardiolipin synthase (ante-iso-C15:0)
   2 Phosphatidylglycerol (diante-isopentadecanoyl, ante-iso-C15:0) <=> cardiolipin (ante-isotetrapentadecanoyl, ante-iso-C15:0) + Glycerol  (cytoplasm)
   Genes: SAP1_RS05845

16. cardiolipin synthase (ante-iso-C17:0)
   2 Phosphatidylglycerol (diante-isoheptadecanoyl, ante-iso-C17:0) <=> Glycerol + cardiolipin (ante-isotetraheptadecanoyl, ante-iso-C17:0)  (cytoplasm)
   Genes: SAP1_RS05845

17. cardiolipin synthase (iso-C14:0)
   2 Phosphatidylglycerol (diisotetradecanoyl, iso-C14:0) <=> cardiolipin (isotetratetradecanoyl, iso-C14:0) + Glycerol  (cytoplasm)
   Genes: SAP1_RS05845

18. cardiolipin synthase (iso-C15:0)
   2 Phosphatidylglycerol (diisopentadecanoyl, iso-C15:0) <=> cardiolipin (isotetrapentadecanoyl, iso-C15:0) + Glycerol  (cytoplasm)
   Genes: SAP1_RS05845

19. cardiolipin synthase (iso-C16:0)
   2 Phosphatidylglycerol (diisohexadecanoyl, iso-C16:0) <=> Glycerol + cardiolipin (isotetrahexadecanoyl, iso-C16:0)  (cytoplasm)
   Genes: SAP1_RS05845

20. cardiolipin synthase (iso-C17:0)
   2 Phosphatidylglycerol (diisoheptadecanoyl, iso-C17:0) <=> Glycerol + cardiolipin (isotetraheptadecanoyl, iso-C17:0)  (cytoplasm)
   Genes: SAP1_RS05845

21. cardiolipin synthase (iso-C18:0)
   2 Phosphatidylglycerol (diisooctadecanoyl, iso-C18:0) <=> Glycerol + cardiolipin (isotetraoctadecanoyl, iso-C18:0)  (cytoplasm)
   Genes: SAP1_RS05845

22. Phosphatidylglycerol synthase (n-C14:0)
   CDP-1,2-ditetradecanoylglycerol + Glycerol 3-phosphate => Phosphatidylglycerophosphate (ditetradecanoyl, n-C14:0) + CMP + H+  (cytoplasm)
   Genes: SAP1_RS13105

23. Phosphatidylinositol synthase (n-C14:0)
   myo-Inositol + CDP-1,2-ditetradecanoylglycerol => H+ + CMP + phosphatidylinositol (ditetradecanoyl, n-C14:0)  (cytoplasm)
   Genes: SAP1_RS35175

24. Phosphatidylserine syntase (n-C14:0)
   L-Serine + CDP-1,2-ditetradecanoylglycerol => H+ + phosphatidylserine (ditetradecanoyl, n-C14:0) + CMP  (cytoplasm)
   Genes: SAP1_RS10135

25. Phosphatidylserine decarboxylase (n-C14:0)
   phosphatidylserine (ditetradecanoyl, n-C14:0) + H+ => CO2 + phosphatidylethanolamine (ditetradecanoyl, n-C14:0)  (cytoplasm)
   Genes: SAP1_RS10130

26. Phosphatidate phosphatase (n-C14:0)
   H2O + 1,2-ditetradecanoyl-sn-glycerol 3-phosphate => Phosphate + 1,2-Diacyl-sn-glycerol (ditetradecanoyl, n-C14:0)  (cytoplasm)

27. Triacylglycerol synthase (n-C14:0)
   Myristoyl-ACP (n-C14:0ACP) + 1,2-Diacyl-sn-glycerol (ditetradecanoyl, n-C14:0) => Triacylglycerol (tritetradecanoyl, n-C14:0) + acyl carrier protein  (cytoplasm)

28. acylphosphatase (C14:0)
   Tetradecanoyl-phosphate (n-C14:0) + H2O => Phosphate + tetradecanoate (n-C14:0) + 2 H+  (cytoplasm)
   Genes: SAP1_RS13885

29. acyl-(acyl carrier protein):phosphate acyltransferase (C15:0)
   Pentadecanoyl-ACP (n-C15:0ACP) + Phosphate + H+ => acyl carrier protein + Pentadecanoyl-phosphate (n-C15:0)  (cytoplasm)

30. acyl-phosphate:glycerol-3-phosphate acyltransferase (C15:0)
   Pentadecanoyl-phosphate (n-C15:0) + Glycerol 3-phosphate => H+ + Phosphate + 1-pentadecanoyl-sn-glycerol 3-phosphate  (cytoplasm)

31. 1-pentadecanoyl-sn-glycerol 3-phosphate O-acyltransferase (n-C15:0)
   1-pentadecanoyl-sn-glycerol 3-phosphate + Pentadecanoyl-ACP (n-C15:0ACP) => 1,2-dipentadecanoyl-sn-glycerol 3-phosphate + acyl carrier protein  (cytoplasm)
   Genes: SAP1_RS37645 or SAP1_RS36620 or SAP1_RS34925 or SAP1_RS31390 or SAP1_RS33630

32. CDP-diacylglycerol synthetase (n-C15:0)
   CTP + H+ + 1,2-dipentadecanoyl-sn-glycerol 3-phosphate => Diphosphate + CDP-1,2-dipentadecanoylglycerol  (cytoplasm)
   Genes: SAP1_RS13700

33. cardiolipin synthase II (n-C15:0)
   CDP-1,2-dipentadecanoylglycerol + Phosphatidylglycerol (dipentadecanoyl, n-C15:0) => H+ + cardiolipin (tetrapentadecanoyl, n-C15:0) + CMP  (cytoplasm)
   Genes: SAP1_RS35940

34. Phosphatidylglycerol synthase (n-C15:0)
   CDP-1,2-dipentadecanoylglycerol + Glycerol 3-phosphate => H+ + Phosphatidylglycerophosphate (dipentadecanoyl, n-C15:0) + CMP  (cytoplasm)
   Genes: SAP1_RS13105

35. Phosphatidylinositol synthase (n-C15:0)
   CDP-1,2-dipentadecanoylglycerol + myo-Inositol => phosphatidylinositol (dipentadecanoyl, n-C15:0) + CMP + H+  (cytoplasm)
   Genes: SAP1_RS35175

36. Phosphatidylserine syntase (n-C15:0)
   L-Serine + CDP-1,2-dipentadecanoylglycerol => phosphatidylserine (dipentadecanoyl, n-C15:0) + H+ + CMP  (cytoplasm)
   Genes: SAP1_RS10135

37. Phosphatidylserine decarboxylase (n-C15:0)
   phosphatidylserine (dipentadecanoyl, n-C15:0) + H+ => CO2 + phosphatidylethanolamine (dipentadecanoyl, n-C15:0)  (cytoplasm)
   Genes: SAP1_RS10130

38. Phosphatidate phosphatase (n-C15:0)
   H2O + 1,2-dipentadecanoyl-sn-glycerol 3-phosphate => Phosphate + 1,2-Diacyl-sn-glycerol (dipentadecanoyl, n-C15:0)  (cytoplasm)

39. Triacylglycerol synthase (n-C15:0)
   Pentadecanoyl-ACP (n-C15:0ACP) + 1,2-Diacyl-sn-glycerol (dipentadecanoyl, n-C15:0) => Triacylglycerol (tripentadecanoyl, n-C15:0) + acyl carrier protein  (cytoplasm)

40. acylphosphatase (C15:0)
   Pentadecanoyl-phosphate (n-C15:0) + H2O => 2 H+ + Phosphate + Pentadecanoate (n-C15:0)  (cytoplasm)
   Genes: SAP1_RS13885

41. acyl-(acyl carrier protein):phosphate acyltransferase (C16:0)
   H+ + Phosphate + Palmitoyl-ACP (n-C16:0ACP) => Hexadecanoyl-phosphate (n-C16:0) + acyl carrier protein  (cytoplasm)

42. acyl-phosphate:glycerol-3-phosphate acyltransferase (C16:0)
   Hexadecanoyl-phosphate (n-C16:0) + Glycerol 3-phosphate => H+ + Phosphate + 1-hexadecanoyl-sn-glycerol 3-phosphate  (cytoplasm)

43. 1-hexadecanoyl-sn-glycerol 3-phosphate O-acyltransferase (n-C16:0), EC 2.3.1.51
   Palmitoyl-ACP (n-C16:0ACP) + 1-hexadecanoyl-sn-glycerol 3-phosphate => acyl carrier protein + 1,2-dihexadecanoyl-sn-glycerol 3-phosphate  (cytoplasm)
   Genes: SAP1_RS37645 or SAP1_RS36620 or SAP1_RS34925 or SAP1_RS31390 or SAP1_RS33630

44. CDP-diacylglycerol synthetase (n-C16:0), EC 2.7.7.41
   H+ + CTP + 1,2-dihexadecanoyl-sn-glycerol 3-phosphate => Diphosphate + CDP-1,2-dihexadecanoylglycerol  (cytoplasm)
   Genes: SAP1_RS13700

45. cardiolipin synthase II (n-C16:0)
   Phosphatidylglycerol (dihexadecanoyl, n-C16:0) + CDP-1,2-dihexadecanoylglycerol => cardiolipin (tetrahexadecanoyl, n-C16:0) + H+ + CMP  (cytoplasm)
   Genes: SAP1_RS35940

46. Phosphatidylglycerol synthase (n-C16:0), EC 2.7.8.5
   CDP-1,2-dihexadecanoylglycerol + Glycerol 3-phosphate => H+ + CMP + Phosphatidylglycerophosphate (dihexadecanoyl, n-C16:0)  (cytoplasm)
   Genes: SAP1_RS13105

47. Phosphatidylinositol synthase (n-C16:0)
   myo-Inositol + CDP-1,2-dihexadecanoylglycerol => phosphatidylinositol (dihexadecanoyl, n-C16:0) + H+ + CMP  (cytoplasm)
   Genes: SAP1_RS35175

48. Phosphatidylserine syntase (n-C16:0), EC 2.7.8.8
   L-Serine + CDP-1,2-dihexadecanoylglycerol => H+ + CMP + phosphatidylserine (dihexadecanoyl, n-C16:0)  (cytoplasm)
   Genes: SAP1_RS10135

49. Phosphatidylserine decarboxylase (n-C16:0), EC 4.1.1.65
   phosphatidylserine (dihexadecanoyl, n-C16:0) + H+ => CO2 + phosphatidylethanolamine (dihexadecanoyl, n-C16:0)  (cytoplasm)
   Genes: SAP1_RS10130

50. Phosphatidate phosphatase (n-C16:0), EC 3.1.3.4
   H2O + 1,2-dihexadecanoyl-sn-glycerol 3-phosphate => 1,2-Diacyl-sn-glycerol (dihexadecanoyl, n-C16:0) + Phosphate  (cytoplasm)

51. Triacylglycerol synthase (n-C16:0)
   Palmitoyl-ACP (n-C16:0ACP) + 1,2-Diacyl-sn-glycerol (dihexadecanoyl, n-C16:0) => Triacylglycerol (trihexadecanoyl, n-C16:0) + acyl carrier protein  (cytoplasm)

52. acylphosphatase (C16:0)
   H2O + Hexadecanoyl-phosphate (n-C16:0) => 2 H+ + Hexadecanoate (n-C16:0) + Phosphate  (cytoplasm)
   Genes: SAP1_RS13885

53. acyl-(acyl carrier protein):phosphate acyltransferase (C16:1)
   H+ + Phosphate + cis-hexadec-9-enoyl-[acyl-carrier protein] (n-C16:1) => Hexadecanoyl-phosphate (n-C16:1) + acyl carrier protein  (cytoplasm)

54. acyl-phosphate:glycerol-3-phosphate acyltransferase (C16:1)
   Hexadecanoyl-phosphate (n-C16:1) + Glycerol 3-phosphate => 1-hexadec-9-enoyl-sn-glycerol 3-phosphate + H+ + Phosphate  (cytoplasm)

55. 1-hexadec-7-enoyl-sn-glycerol 3-phosphate O-acyltransferase (n-C16:1), EC 2.3.1.51
   cis-hexadec-9-enoyl-[acyl-carrier protein] (n-C16:1) + 1-hexadec-9-enoyl-sn-glycerol 3-phosphate => acyl carrier protein + 1,2-dihexadec-9-enoyl-sn-glycerol 3-phosphate  (cytoplasm)
   Genes: SAP1_RS37645 or SAP1_RS36620 or SAP1_RS34925 or SAP1_RS31390 or SAP1_RS33630

56. CDP-diacylglycerol synthetase (n-C16:1), EC 2.7.7.41
   1,2-dihexadec-9-enoyl-sn-glycerol 3-phosphate + CTP + H+ => Diphosphate + CDP-1,2-dihexadec-9-enoylglycerol  (cytoplasm)
   Genes: SAP1_RS13700

57. cardiolipin synthase II (n-C16:1)
   CDP-1,2-dihexadec-9-enoylglycerol + Phosphatidylglycerol (dihexadec-9-enoyl, n-C16:1) => cardiolipin (tetrahexadec-9-enoyl, n-C16:1) + H+ + CMP  (cytoplasm)
   Genes: SAP1_RS35940

58. Phosphatidylglycerol synthase (n-C16:1), EC 2.7.8.5
   CDP-1,2-dihexadec-9-enoylglycerol + Glycerol 3-phosphate => H+ + CMP + Phosphatidylglycerophosphate (dihexadec-9-enoyl, n-C16:1)  (cytoplasm)
   Genes: SAP1_RS13105

59. Phosphatidylinositol synthase (n-C16:1)
   myo-Inositol + CDP-1,2-dihexadec-9-enoylglycerol => H+ + phosphatidylinositol (dihexadec-9enoyl, n-C16:1) + CMP  (cytoplasm)
   Genes: SAP1_RS35175

60. Phosphatidylserine syntase (n-C16:1), EC 2.7.8.8
   L-Serine + CDP-1,2-dihexadec-9-enoylglycerol => H+ + CMP + phosphatidylserine (dihexadec-9-enoyl, n-C16:1)  (cytoplasm)
   Genes: SAP1_RS10135

61. Phosphatidylserine decarboxylase (n-C16:1), EC 4.1.1.65
   H+ + phosphatidylserine (dihexadec-9-enoyl, n-C16:1) => CO2 + phosphatidylethanolamine (dihexadec-9enoyl, n-C16:1)  (cytoplasm)
   Genes: SAP1_RS10130

62. Phosphatidate phosphatase (n-C16:1)
   H2O + 1,2-dihexadec-9-enoyl-sn-glycerol 3-phosphate => 1,2-Diacyl-sn-glycerol (dihexadec-9-enoyl, n-C16:1) + Phosphate  (cytoplasm)

63. Triacylglycerol synthase (n-C16:1)
   1,2-Diacyl-sn-glycerol (dihexadec-9-enoyl, n-C16:1) + cis-hexadec-9-enoyl-[acyl-carrier protein] (n-C16:1) => Triacylglycerol (trihexadec-9-enoyl, n-C16:1) + acyl carrier protein  (cytoplasm)

64. acylphosphatase (C16:1)
   H2O + Hexadecanoyl-phosphate (n-C16:1) => Hexadecenoate (n-C16:1) + 2 H+ + Phosphate  (cytoplasm)
   Genes: SAP1_RS13885

65. acyl-(acyl carrier protein):phosphate acyltransferase (ante-iso-C15:0)
   Ante-isopentadecanoyl-ACP (ante-iso-C15:0ACP) + Phosphate + H+ => Ante-isopentadecanoyl-phosphate (ante-iso-C15:0) + acyl carrier protein  (cytoplasm)

66. acyl-phosphate:glycerol-3-phosphate acyltransferase (ante-iso-C15:0)
   Ante-isopentadecanoyl-phosphate (ante-iso-C15:0) + Glycerol 3-phosphate => 1-ante-isopentadecanoyl-sn-glycerol 3-phosphate + H+ + Phosphate  (cytoplasm)

67. 1-pentadecanoyl-sn-glycerol 3-phosphate O-acyltransferase (ante-iso-C15:0)
   Ante-isopentadecanoyl-ACP (ante-iso-C15:0ACP) + 1-ante-isopentadecanoyl-sn-glycerol 3-phosphate => acyl carrier protein + 1,2-diante-isopentadecanoyl-sn-glycerol 3-phosphate  (cytoplasm)
   Genes: SAP1_RS37645 or SAP1_RS36620 or SAP1_RS34925 or SAP1_RS31390 or SAP1_RS33630

68. CDP-diacylglycerol synthetase (ante-iso-C15:0)
   H+ + 1,2-diante-isopentadecanoyl-sn-glycerol 3-phosphate + CTP => CDP-1,2-diante-isopentadecanoylglycerol + Diphosphate  (cytoplasm)
   Genes: SAP1_RS13700

69. cardiolipin synthase II (ante-iso-C15:0)
   CDP-1,2-diante-isopentadecanoylglycerol + Phosphatidylglycerol (diante-isopentadecanoyl, ante-iso-C15:0) => H+ + cardiolipin (ante-isotetrapentadecanoyl, ante-iso-C15:0) + CMP  (cytoplasm)
   Genes: SAP1_RS35940

70. Phosphatidylglycerol synthase (ante-iso-C15:0)
   CDP-1,2-diante-isopentadecanoylglycerol + Glycerol 3-phosphate => H+ + Phosphatidylglycerophosphate (diante-isopentadecanoyl, ante-iso-C15:0) + CMP  (cytoplasm)
   Genes: SAP1_RS13105

71. Phosphatidylinositol synthase (ante-iso-C15:0)
   CDP-1,2-diante-isopentadecanoylglycerol + myo-Inositol => H+ + phosphatidylinositol (diante-isopentadecanoyl, ante-iso-C15:0) + CMP  (cytoplasm)
   Genes: SAP1_RS35175

72. Phosphatidylserine syntase (ante-iso-C15:0)
   CDP-1,2-diante-isopentadecanoylglycerol + L-Serine => H+ + phosphatidylserine (diante-isopentadecanoyl, ante-iso-C15:0) + CMP  (cytoplasm)
   Genes: SAP1_RS10135

73. Phosphatidylserine decarboxylase (ante-iso-C15:0)
   H+ + phosphatidylserine (diante-isopentadecanoyl, ante-iso-C15:0) => phosphatidylethanolamine (diante-isopentadecanoyl, ante-iso-C15:0) + CO2  (cytoplasm)
   Genes: SAP1_RS10130

74. Phosphatidate phosphatase (ante-iso-C15:0)
   H2O + 1,2-diante-isopentadecanoyl-sn-glycerol 3-phosphate => 1,2-Diacyl-sn-glycerol (diante-isopentadecanoyl, ante-iso-C15:0) + Phosphate  (cytoplasm)

75. Triacylglycerol synthase (ante-iso-C15:0)
   Ante-isopentadecanoyl-ACP (ante-iso-C15:0ACP) + 1,2-Diacyl-sn-glycerol (diante-isopentadecanoyl, ante-iso-C15:0) => Triacylglycerol (triante-isopentadecanoyl, ante-iso-C15:0) + acyl carrier protein  (cytoplasm)

76. acylphosphatase (ante-iso-C15:0)
   H2O + Ante-isopentadecanoyl-phosphate (ante-iso-C15:0) => Ante-isopentadecanoate (ante-iso-C15:0) + Phosphate + 2 H+  (cytoplasm)
   Genes: SAP1_RS13885

77. acyl-(acyl carrier protein):phosphate acyltransferase (ante-iso-C17:0)
   Ante-isoheptadecanoyl-ACP (ante-iso-C17:0ACP) + Phosphate + H+ => Ante-isoheptadecanoyl-phosphate (ante-iso-C17:0) + acyl carrier protein  (cytoplasm)

78. acyl-phosphate:glycerol-3-phosphate acyltransferase (ante-iso-C17:0)
   Ante-isoheptadecanoyl-phosphate (ante-iso-C17:0) + Glycerol 3-phosphate => H+ + 1-ante-isoheptadecanoyl-sn-glycerol 3-phosphate + Phosphate  (cytoplasm)

79. 1-heptadecanoyl-sn-glycerol 3-phosphate O-acyltransferase (ante-iso-C17:0)
   Ante-isoheptadecanoyl-ACP (ante-iso-C17:0ACP) + 1-ante-isoheptadecanoyl-sn-glycerol 3-phosphate => 1,2-diante-isoheptadecanoyl-sn-glycerol 3-phosphate + acyl carrier protein  (cytoplasm)
   Genes: SAP1_RS37645 or SAP1_RS36620 or SAP1_RS34925 or SAP1_RS31390 or SAP1_RS33630

80. CDP-diacylglycerol synthetase (ante-iso-C17:0)
   H+ + 1,2-diante-isoheptadecanoyl-sn-glycerol 3-phosphate + CTP => Diphosphate + CDP-1,2-diante-isoheptadecanoylglycerol  (cytoplasm)
   Genes: SAP1_RS13700

81. cardiolipin synthase II (ante-iso-C17:0)
   Phosphatidylglycerol (diante-isoheptadecanoyl, ante-iso-C17:0) + CDP-1,2-diante-isoheptadecanoylglycerol => H+ + cardiolipin (ante-isotetraheptadecanoyl, ante-iso-C17:0) + CMP  (cytoplasm)
   Genes: SAP1_RS35940

82. Phosphatidylglycerol synthase (ante-iso-C17:0)
   CDP-1,2-diante-isoheptadecanoylglycerol + Glycerol 3-phosphate => Phosphatidylglycerophosphate (diante-isoheptadecanoyl, ante-iso-C17:0) + H+ + CMP  (cytoplasm)
   Genes: SAP1_RS13105

83. Phosphatidylinositol synthase (ante-iso-C17:0)
   myo-Inositol + CDP-1,2-diante-isoheptadecanoylglycerol => H+ + CMP + phosphatidylinositol (diante-isoheptadecanoyl, ante-iso-C17:0)  (cytoplasm)
   Genes: SAP1_RS35175

84. Phosphatidylserine syntase (ante-iso-C17:0)
   L-Serine + CDP-1,2-diante-isoheptadecanoylglycerol => H+ + CMP + phosphatidylserine (diante-isoheptadecanoyl, ante-iso-C17:0)  (cytoplasm)
   Genes: SAP1_RS10135

85. Phosphatidylserine decarboxylase (ante-iso-C17:0)
   H+ + phosphatidylserine (diante-isoheptadecanoyl, ante-iso-C17:0) => phosphatidylethanolamine (diante-isoheptadecanoyl, ante-iso-C17:0) + CO2  (cytoplasm)
   Genes: SAP1_RS10130

86. Phosphatidate phosphatase (ante-iso-C17:0)
   H2O + 1,2-diante-isoheptadecanoyl-sn-glycerol 3-phosphate => 1,2-Diacyl-sn-glycerol (diante-isoheptadecanoyl, ante-iso-C17:0) + Phosphate  (cytoplasm)

87. Triacylglycerol synthase (ante-iso-C17:0)
   Ante-isoheptadecanoyl-ACP (ante-iso-C17:0ACP) + 1,2-Diacyl-sn-glycerol (diante-isoheptadecanoyl, ante-iso-C17:0) => acyl carrier protein + Triacylglycerol (triante-isoheptadecanoyl, ante-iso-C17:0)  (cytoplasm)

88. acylphosphatase (ante-iso-C17:0)
   Ante-isoheptadecanoyl-phosphate (ante-iso-C17:0) + H2O => 2 H+ + Phosphate + Ante-isoheptadecanoate (ante-iso-C17:0)  (cytoplasm)
   Genes: SAP1_RS13885

89. acyl-(acyl carrier protein):phosphate acyltransferase (iso-C14:0)
   Isomyristoyl-ACP (iso-C14:0ACP) + H+ + Phosphate => Isotetradecanoyl-phosphate (iso-C14:0) + acyl carrier protein  (cytoplasm)

90. acyl-phosphate:glycerol-3-phosphate acyltransferase (iso-C14:0)
   Glycerol 3-phosphate + Isotetradecanoyl-phosphate (iso-C14:0) => 1-isotetradecanoyl-sn-glycerol 3-phosphate + Phosphate + H+  (cytoplasm)

91. 1-tetradecanoyl-sn-glycerol 3-phosphate O-acyltransferase (iso-C14:0)
   1-isotetradecanoyl-sn-glycerol 3-phosphate + Isomyristoyl-ACP (iso-C14:0ACP) => 1,2-diisotetradecanoyl-sn-glycerol 3-phosphate + acyl carrier protein  (cytoplasm)
   Genes: SAP1_RS37645 or SAP1_RS36620 or SAP1_RS34925 or SAP1_RS31390 or SAP1_RS33630

92. CDP-diacylglycerol synthetase (iso-C14:0)
   H+ + 1,2-diisotetradecanoyl-sn-glycerol 3-phosphate + CTP => CDP-1,2-diisotetradecanoylglycerol + Diphosphate  (cytoplasm)
   Genes: SAP1_RS13700

93. cardiolipin synthase II (iso-C14:0)
   CDP-1,2-diisotetradecanoylglycerol + Phosphatidylglycerol (diisotetradecanoyl, iso-C14:0) => cardiolipin (isotetratetradecanoyl, iso-C14:0) + CMP + H+  (cytoplasm)
   Genes: SAP1_RS35940

94. Phosphatidylglycerol synthase (iso-C14:0)
   CDP-1,2-diisotetradecanoylglycerol + Glycerol 3-phosphate => Phosphatidylglycerophosphate (diisotetradecanoyl, iso-C14:0) + CMP + H+  (cytoplasm)
   Genes: SAP1_RS13105

95. Phosphatidylinositol synthase (iso-C14:0)
   myo-Inositol + CDP-1,2-diisotetradecanoylglycerol => phosphatidylinositol (diisotetradecanoyl, iso-C14:0) + H+ + CMP  (cytoplasm)
   Genes: SAP1_RS35175

96. Phosphatidylserine syntase (iso-C14:0)
   CDP-1,2-diisotetradecanoylglycerol + L-Serine => phosphatidylserine (diisotetradecanoyl, iso-C14:0) + CMP + H+  (cytoplasm)
   Genes: SAP1_RS10135

97. Phosphatidylserine decarboxylase (iso-C14:0)
   H+ + phosphatidylserine (diisotetradecanoyl, iso-C14:0) => phosphatidylethanolamine (diisotetradecanoyl, iso-C14:0) + CO2  (cytoplasm)
   Genes: SAP1_RS10130

98. Phosphatidate phosphatase (iso-C14:0)
   H2O + 1,2-diisotetradecanoyl-sn-glycerol 3-phosphate => Phosphate + 1,2-Diacyl-sn-glycerol (diisotetradecanoyl, iso-C14:0)  (cytoplasm)